Aromatic Compounds Degradation, B Ketoadipate pathway in Vreelandella boliviensis LC1
Subsystem of iAL1080 - Vreelandella boliviensis LC1 genome-scale metabolic model (liandut/iAL1080_ModelQCer), a genome-scale metabolic model of Vreelandella boliviensis LC1. It holds 3 reactions and 3 genes.
The model file names no subsystems; reactions are grouped by the subsystem or pathway that their identifiers have in BiGG, VMH, KEGG or MetaCyc, so a group may be only a fragment of its pathway.

1. 3-oxoadipate CoA-transferase, EC 2.8.3.6
   3-Oxoadipate + Succinyl-CoA -> 3-Oxoadipyl-CoA + Succinate  (cytosol)
   Genes: EHJ93965_1
   Rhea 12048, 12049; KEGG R02990; MetaNetX MNXR94940

2. Coniferyl alcohol dehydrogenase
   Coniferol + NAD+ -> Coniferyl aldehyde + H+ + NADH  (cytosol)
   Genes: EHJ92555_1
   MetaNetX MNXR96812

3. Coniferyl aldehyde dehydrogenase, EC 1.2.1.68
   Coniferyl aldehyde + H2O + NAD+ -> Ferulate + 2 H+ + NADH  (cytosol)
   Genes: EHJ92764_1
   Rhea 23968, 23969; KEGG R05700; MetaNetX MNXR96813